One subsystem of Path2Models BMID000000140320, a genome-scale metabolic model of Listeria monocytogenes serotype 1/2a (strain 08-5578): 7 reactions and 7 genes.
The model assigns no subsystems; reactions are grouped by the KEGG pathway of their KEGG reaction, so a group may be only a fragment of its pathway. Arrows are two-way because the pipeline did not curate directions.

1. ATP:D-glucose 6-phosphotransferase, EC 2.7.1.1, 2.7.1.2
   H(+) + beta-D-glucose 6-phosphate(2-) + ADP ⇌ ATP + D-glucopyranose  (intracellular)
   Genes: LM5578_1478

2. 1D-myo-Inositol 3-phosphate phosphohydrolase, EC 3.1.3.25
   H2O + 1D-myo-inositol 3-phosphate(2-) ⇌ myo-inositol + phosphate  (intracellular)
   Genes: LM5578_1149

3. dTDP-6-deoxy-L-talose:NADP+ 4-oxidoreductase, EC 1.1.1.133, 1.1.1.134
   H(+) + dTDP-4-dehydro-6-deoxy-L-mannose(2-) + NADPH ⇌ NADP(+) + dTDP-6-deoxy-beta-L-mannose  (intracellular)
   Genes: LM5578_1167

4. dTDP-4-dehydro-6-deoxy-D-glucose 3,5-epimerase, EC 5.1.3.13
   dTDP-4-dehydro-6-deoxy-L-mannose(2-) ⇌ dTDP-4-dehydro-6-deoxy-alpha-D-glucose  (intracellular)
   Genes: LM5578_1165

5. dTDPglucose 4,6-hydro-lyase, EC 4.2.1.46
   H2O + dTDP-4-dehydro-6-deoxy-alpha-D-glucose ⇌ dTDP-alpha-D-glucose  (intracellular)
   Genes: LM5578_1166

6. dTTP:alpha-D-glucose-1-phosphate thymidylyltransferase, EC 2.7.7.24, 2.7.7.33
   H(+) + diphosphate(3-) + dTDP-alpha-D-glucose ⇌ H(+) + dTTP(3-) + alpha-D-glucose 1-phosphate(2-)  (intracellular)
   Genes: LM5578_1164

7. alpha-D-Glucose 1-phosphate 1,6-phosphomutase, EC 5.4.2.2, 5.4.2.5
   beta-D-glucose 6-phosphate(2-) ⇌ alpha-D-glucose 1-phosphate(2-)  (intracellular)
   Genes: LM5578_2670

Genes: LM5578_1478, LM5578_1149, LM5578_1167, LM5578_1165, LM5578_1166, LM5578_1164, LM5578_2670

Subsystem: Streptomycin biosynthesis